Galactose metabolism in Streptococcus pneumoniae CGSP14
Subsystem of AGORA2 Streptococcus pneumoniae CGSP14, a genome-scale metabolic model of Streptococcus pneumoniae CGSP14, version 2.01. It holds 10 reactions and 11 genes.

- H2O + Lactose 6-phosphate <-> 6-Phospho-D-galactose + D-glucose in the cytosol. 6-phospho-beta-galactosidase (EC 3.2.1.85), no gene assigned.
- H2O + Lactose 6-phosphate <-> 6-Phospho-D-galactose + beta D-glucose in the cytosol. 6-phospho-beta-galactosidase (EC 3.2.1.85), encoded by SPCG_RS05760.
- 6-Phospho-D-galactose <-> D-Tagatose 6-phosphate in the cytosol. galactose-6-phosphate isomerase (EC 5.3.1.26), encoded by SPCG_RS05725 or SPCG_RS05730.
- H2O + Lactose -> D-Galactose + D-glucose in the cytosol. b-galactosidase (EC 3.2.1.23), encoded by SPCG_RS00345 or SPCG_RS03180.
- ATP + D-Galactose -> ADP + D-galactopyranose 1-phosphate + H+ in the cytosol. Galactokinase (EC 2.7.1.6), encoded by SPCG_RS09470.
- D-galactopyranose 1-phosphate + H+ + UTP <-> Diphosphate + UDP-D-galactose(2-) in the cytosol. Galactose-1-Phosphate Uridylyltransferase (EC 2.7.7.10, 2.7.7.64), encoded by SPCG_RS09465.
- UDPglucose <-> UDP-D-galactose(2-) in the cytosol. UDPglucose 4-Epimerase (EC 5.1.3.2), encoded by SPCG_RS09535 or SPCG_RS08220.
- D-galactopyranose 1-phosphate + UDPglucose <-> D-Glucose 1-phosphate + UDP-D-galactose(2-) in the cytosol. UDPglucose-Hexose-1-Phosphate Uridylyltransferase (EC 2.7.7.12), no gene assigned.
- D-Glucose 1-phosphate + H+ + UTP <-> Diphosphate + UDPglucose in the cytosol. UTP-Glucose-1-Phosphate Uridylyltransferase (EC 2.7.7.9), encoded by SPCG_RS10905.
- D-Tagatose 1,6-biphosphate <-> Dihydroxyacetone phosphate + Glyceraldehyde 3-phosphate in the cytosol. Tagatose-bisphosphate aldolase (EC 4.1.2.40), encoded by SPCG_RS05740.

Genes: SPCG_RS05760, SPCG_RS05725, SPCG_RS05730, SPCG_RS09470, SPCG_RS09465, SPCG_RS10905, SPCG_RS00345, SPCG_RS03180, SPCG_RS05740, SPCG_RS09535, SPCG_RS08220